Cardiolipin Biosynthesis CL(i-16:0/17:0/17:0/i-18:0) (PW323556)

Organism: Mus musculus
Category: Metabolic
Propagated by homology from PW239561

Summary:
Cardiolipin (CL) is an important component of the inner mitochondrial membrane where it constitutes about 20% of the total lipid composition. It is essential for the optimal function of numerous enzymes that are involved in mitochondrial energy metabolism (Wikipedia). Cardiolipin biosynthesis occurs mainly in the mitochondria, but there also exists an alternative synthesis route for CDP-diacylglycerol that takes place in the endoplasmic reticulum. This second route may supplement this pathway. All membrane-localized enzymes are coloured dark green in the image. First, dihydroxyacetone phosphate (or glycerone phosphate) from glycolysis is used by the cytosolic enzyme glycerol-3-phosphate dehydrogenase [NAD(+)] to synthesize sn-glycerol 3-phosphate. Second, the mitochondrial outer membrane enzyme glycerol-3-phosphate acyltransferase esterifies an acyl-group to the sn-1 position of sn-glycerol 3-phosphate to form 1-acyl-sn-glycerol 3-phosphate (lysophosphatidic acid or LPA). Third, the enzyme 1-acyl-sn-glycerol-3-phosphate acyltransferase converts LPA into phosphatidic acid (PA or 1,2-diacyl-sn-glycerol 3-phosphate) by esterifying an acyl-group to the sn-2 position of the glycerol backbone. PA is then transferred to the inner mitochondrial membrane to continue cardiolipin synthesis. Fourth, magnesium-dependent phosphatidate cytidylyltransferase catalyzes the conversion of PA into CDP-diacylglycerol. Fifth, CDP-diacylglycerol--glycerol-3-phosphate 3-phosphatidyltransferase synthesizes phosphatidylglycerophosphate (PGP). Sixth, phosphatidylglycerophosphatase and protein-tyrosine phosphatase dephosphorylates PGP to form phosphatidylglycerol (PG). Last, cardiolipin synthase catalyzes the synthesis of cardiolipin by transferring a phosphatidyl group from a second CDP-diacylglycerol to PG. It requires a divalent metal cation cofactor.

Reactions among these elements:
1. Dihydroxyacetone phosphate + NADH => Glycerol 3-phosphate + NAD; enzyme: Glycerol-3-phosphate dehydrogenase [NAD(+)], cytoplasmic (Gpd1)

Proteins:
Glycerol-3-phosphate dehydrogenase [NAD(+)], cytoplasmic (Gpd1, P13707); Glycerol-3-phosphate dehydrogenase [NAD(+)], cytoplasmic (Gpd1, Q5DTS5); 1-Acyl-sn-glycerol-3-phosphate acyltransferase epsilon (Agpat5, Q9D1E8); 1-acyl-sn-glycerol-3-phosphate acyltransferase epsilon (Agpat5, Q8CGN6); Phosphatidate cytidylyltransferase 2 (Cds2, Q99L43); Phosphatidate cytidylyltransferase 2 (Cds2, Q6NSU1); CDP-diacylglycerol--glycerol-3-phosphate 3-phosphatidyltransferase, mitochondrial (Pgs1, Q8BHF7); CDP-diacylglycerol--glycerol-3-phosphate 3-phosphatidyltransferase, mitochondrial (Pgs1, Q8R4R7); Phosphatidylglycerophosphatase and protein-tyrosine phosphatase 1 (Ptpmt1, Q66GT5); Phosphatidylglycerophosphatase and protein-tyrosine phosphatase 1 (Ptpmt1, Q9D622); Glycerol-3-phosphate acyltransferase; Cardiolipin synthase

Genes in the diagram:
Gpam, Crls1

Metabolites:
Coenzyme A; Cytidine monophosphate; Cytidine triphosphate; Dihydroxyacetone phosphate; Glycerol 3-phosphate; Heptadecanoyl-CoA; Hydrogen Ion; Isohexadecanoyl-CoA; NAD; NADH; PG(16:0/16:0); Phosphate; Pyrophosphate; Water